One subsystem of MEint1091 (celawson87/reverseEcology), a genome-scale metabolic model of an organism or community that the file does not name: 3 reactions and 5 genes.
The model file names no subsystems; reactions are grouped by the subsystem or pathway that their identifiers have in BiGG, VMH, KEGG or MetaCyc, so a group may be only a fragment of its pathway.

1. Glycerol:NAD+ oxidoreductase, EC 1.1.1.-, 1.1.1.1, 1.1.1.21
   NAD + Glycerol <=> NADH + H+ + D-Glyceraldehyde  (cytosol)
   Genes: MEint1091_CDS_2952 or MEint1091_CDS_2951

2. D-Glyceraldehyde:NAD+ oxidoreductase, EC 1.2.1.3
   NAD + H2O + D-Glyceraldehyde => Glycerate + 2 H+ + NADH  (cytosol)
   Genes: MEint1091_CDS_3383 or MEint1091_CDS_2464

3. ATP:glycerol 3-phosphotransferase, EC 2.7.1.30
   Glycerol + ATP <=> Glycerol-3-phosphate + ADP  (cytosol)
   Genes: MEint1091_CDS_3584

Subsystem: Glycerolipid metabolism